A KEGG organism pathway
Organism: Pseudoxanthomonas suwonensis J1 (Prokaryotes > Bacteria > other Gammaproteobacteria > Pseudoxanthomonas)
The steps and any description are KEGG's general ones. This genome's genes are matched to them by orthology.

[Reactions]
  Penicillin => 6-Aminopenicillanate. Penicillin + H2O <=> Carboxylate + 6-Aminopenicillanate (R02170, EC 3.5.1.11). Catalysed by penicillin G amidase: WQ53_12865.
  Penicillin => Penicilloic acid. Penicillin + H2O <=> Penicilloic acid (R06363, EC 3.5.2.6). Catalysed by beta-lactamase class A: WQ53_00750, WQ53_06880, WQ53_06885.

This pathway is Penicillin and cephalosporin biosynthesis - Pseudoxanthomonas suwonensis J1.
KEGG pathway psuw00311
Class: Metabolism > Biosynthesis of other secondary metabolites
